AGORA2 Streptococcus pneumoniae GA47794: Galactose metabolism
Organism: Streptococcus pneumoniae GA47794
10 reactions and 13 genes.

reaction | equation | compartment | EC | gene rule | PMID
6PGALSZ: 6-phospho-beta-galactosidase | H2O + Lactose 6-phosphate <-> 6-Phospho-D-galactose + D-glucose | cytosol | 3.2.1.85 | - | -
6PGALSZ2i: 6-phospho-beta-galactosidase | H2O + Lactose 6-phosphate <-> 6-Phospho-D-galactose + beta D-glucose | cytosol | 3.2.1.85 | CN84_RS05080 or CN84_RS08225 | -
GAL6PI: galactose-6-phosphate isomerase | 6-Phospho-D-galactose <-> D-Tagatose 6-phosphate | cytosol | 5.3.1.26 | CN84_RS08260 or CN84_RS08255 | -
LACZ: b-galactosidase | H2O + Lactose -> D-Galactose + D-glucose | cytosol | 3.2.1.23 | CN84_RS03280 or CN84_RS05835 | -
GALK: Galactokinase | ATP + D-Galactose -> ADP + D-galactopyranose 1-phosphate + H+ | cytosol | 2.7.1.6 | CN84_RS11415 | -
GALT: Galactose-1-Phosphate Uridylyltransferase | D-galactopyranose 1-phosphate + H+ + UTP <-> Diphosphate + UDP-D-galactose(2-) | cytosol | 2.7.7.10, 2.7.7.64 | CN84_RS11410 | -
UDPG4E: UDPglucose 4-Epimerase | UDPglucose <-> UDP-D-galactose(2-) | cytosol | 5.1.3.2 | CN84_RS07925 or CN84_RS10350 or CN84_RS11480 | -
UGLT: UDPglucose-Hexose-1-Phosphate Uridylyltransferase | D-galactopyranose 1-phosphate + UDPglucose <-> D-Glucose 1-phosphate + UDP-D-galactose(2-) | cytosol | 2.7.7.12 | - | -
GALU: UTP-Glucose-1-Phosphate Uridylyltransferase | D-Glucose 1-phosphate + H+ + UTP <-> Diphosphate + UDPglucose | cytosol | 2.7.7.9 | CN84_RS12890 | -
TGBPA: Tagatose-bisphosphate aldolase | D-Tagatose 1,6-biphosphate <-> Dihydroxyacetone phosphate + Glyceraldehyde 3-phosphate | cytosol | 4.1.2.40 | CN84_RS08245 | -

Genes: CN84_RS05080, CN84_RS08225, CN84_RS08260, CN84_RS08255, CN84_RS11415, CN84_RS11410, CN84_RS12890, CN84_RS03280, CN84_RS05835, CN84_RS08245, CN84_RS07925, CN84_RS10350, CN84_RS11480